AGORA2 Bacteroides sp 1 1 14: Urea cycle
Organism: Bacteroides sp 1 1 14
5 reactions and 4 genes.

1. N-acetylglutamate synthase, EC 2.3.1.1
   Acetyl-CoA + L-glutamate -> N-acetyl-L-glutamate(2-) + CoA + H+  (cytosol)
   Genes: 469585.3.3693_3.peg

2. Acetylornithine deacetylase, reversible, EC 3.5.1.14, 3.5.1.16
   N(2)-acetyl-L-ornithine + H2O <-> Acetate + Ornithine  (cytosol)
   Genes: 469585.3.3690.peg

3. ornithine carbamoyltransferase, EC 2.1.3.3
   Carbamoyl phosphate + Ornithine <-> L-citrulline + H+ + phosphate  (cytosol)
   Genes: 469585.3.3647_22.peg

4. N-acetyl-g-glutamyl-phosphate reductase, EC 1.2.1.38
   2-acetamido-5-oxopentanoate + NADP+ + phosphate <-> N-acetyl-L-gamma-glutamyl phosphate(3-) + H+ + NADPH  (cytosol)
   Genes: 469585.3.4801_5.peg

5. L-Glutamate 5-Semialdehyde Dehydratase (Spontaneous)
   L-Glutamate 5-semialdehyde -> 1-Pyrroline-5-carboxylate + H2O + H+  (cytosol)

Genes: 469585.3.3693_3.peg, 469585.3.3690.peg, 469585.3.4801_5.peg, 469585.3.3647_22.peg